Xylene degradation in Mycoplasma putrefaciens (strain ATCC 15718 / NCTC 10155 / C30 KS-1 / KS-1)
Subsystem of Path2Models BMID000000141299, a genome-scale metabolic model of Mycoplasma putrefaciens (strain ATCC 15718 / NCTC 10155 / C30 KS-1 / KS-1). It holds 1 reaction.
The model assigns no subsystems; reactions are grouped by the KEGG pathway of their KEGG reaction, so a group may be only a fragment of its pathway. Arrows are two-way because the pipeline did not curate directions.

1. acetaldehyde:NAD+ oxidoreductase (CoA-acetylating), EC 1.2.1.10
   H(+) + NADH(2-) + acetyl-CoA(4-) <-> CoA + acetaldehyde + NAD(+)  (intracellular)